AGORA 1.03 Streptococcus thoraltensis DSM 12221: Squalene and cholesterol synthesis
Organism: Streptococcus thoraltensis DSM 12221
6 reactions and 7 genes.

reaction | equation | compartment | EC | gene rule | PMID
HMGCOARxi: Hydroxymethylglutaryl CoA reductase (ir) | 2 H+ + Hydroxymethylglutaryl-CoA + 2 NADH => CoA + (R)-mevalonate + 2 NAD+ | cytosol | - | g.29709.CDS.583 | -
MEVK1c: Mevalonate Kinase (ATP) Cytosol | ATP + (R)-mevalonate => (R)-5-phosphonatomevalonate(3-) + ADP + H+ | cytosol | - | g.29709.CDS.169 or g.29709.CDS.1423 | -
PMEVKc: Phosphomevalonate Kinase, Cytosol | (R)-5-phosphonatomevalonate(3-) + ATP => (R)-5-Diphosphomevalonate + ADP | cytosol | - | g.29709.CDS.968 | -
DPMVDc: Diphosphomevalonate Decarboxylase, Cytosol | (R)-5-Diphosphomevalonate + ATP => ADP + CO2 + Isopentenyl diphosphate + phosphate | cytosol | - | g.29709.CDS.63 | -
IPDDI: Isopentenyl-Diphosphate D-Isomerase | Isopentenyl diphosphate <=> Dimethylallyl diphosphate | cytosol | 5.3.3.2 | g.29709.CDS.731 | -
HMGCOAS: Hydroxymethylglutaryl CoA synthase | CoA + H+ + Hydroxymethylglutaryl-CoA <=> Acetoacetyl-CoA + Acetyl-CoA + H2O | cytosol | 2.3.3.10 | g.29709.CDS.605 | -

Genes: g.29709.CDS.63, g.29709.CDS.583, g.29709.CDS.605, g.29709.CDS.731, g.29709.CDS.169, g.29709.CDS.1423, g.29709.CDS.968